One subsystem of Model Exported from COBRA Toolbox (emilpaulitz/PCM), a genome-scale metabolic model of an organism or community that the file does not name: 6 reactions and 36 genes.

1. serotonin O-methyltransferase, EC 2.1.1.-
   Serotonin + 5-Methyltetrahydrofolate -> 2 H+, proton + 5,6,7,8-Tetrahydrofolate + 5-Methoxytryptamine  (chloroplast)
   Genes: lcl_JACBKZ010000001.1_prot_KAF5962174.1_3258
   Note: Imported from aragem model, gpr from Uniprot

2. 2-oxoadipate dehydrogenase complex, EC 1.2.1.-
   NAD+ + CoA + 3 H+, proton + 2-Oxoadipate -> NADH + CO2, carbon dioxide + Glutaryl-CoA  (chloroplast)
   Genes: lcl_JACBKZ010000002.1_prot_KAF5957591.1_1383 or lcl_JACBKZ010000009.1_prot_KAF5943202.1_1802 or lcl_JACBKZ010000013.1_prot_KAF5934864.1_179
   Note: Imported from aragem model, gpr from Uniprot

3. acetyl-CoA:acetyl-CoA C-acetyltransferase, EC 2.3.1.16, 2.3.1.9
   2 [FA0705] CoA 2:0 [Acetyl coenzyme A] + 4 H+, proton <-> CoA + Acetoacetyl-CoA  (chloroplast)
   Genes: lcl_JACBKZ010000001.1_prot_KAF5960654.1_1738 or lcl_JACBKZ010000003.1_prot_KAF5954727.1_1442 or lcl_JACBKZ010000005.1_prot_KAF5949866.1_630
   Note: Evidence and GPR from Uniprot or BRENDA

4. indole-3-acetamide amidohydrolase, EC 3.5.1.4
   H2O, water + H+, proton + (Indol-3-yl)acetamide -> Ammonia + Indole-3-acetate  (chloroplast)
   Genes: GRMZM2G022192_T01.CDS or GRMZM5G819320_T01.CDS or GRMZM2G022192_T03.CDS or GRMZM5G819320_T02.CDS or GRMZM2G022192_T02.CDS or GRMZM2G443495_T02.CDS or GRMZM2G053466_T07.CDS or GRMZM2G169087_T01.CDS or GRMZM2G117614_T01.CDS or GRMZM2G053466_T08.CDS or GRMZM2G117614_T04.CDS or GRMZM2G111309_T01.CDS or GRMZM2G053466_T04.CDS or GRMZM2G443495_T04.CDS or GRMZM2G443495_T05.CDS or GRMZM2G159542_T02.CDS or GRMZM2G117614_T03.CDS or GRMZM2G443495_T01.CDS or GRMZM2G053466_T03.CDS or GRMZM2G159542_T01.CDS or GRMZM2G053466_T01.CDS or GRMZM2G053466_T02.CDS or GRMZM2G103825_T01.CDS or GRMZM2G023023_T01.CDS or GRMZM2G053466_T06.CDS or GRMZM2G443495_T03.CDS or GRMZM2G117614_T02.CDS or GRMZM2G053466_T05.CDS
   Note: Evidence and GPR from Uniprot or BRENDA

5. rxn01931, EC 4.1.1.-
   3-Hydroxyanthranilate -> CO2, carbon dioxide + 2-Aminophenol  (chloroplast)
   Genes: rbcL_GeneID:14412431_ribulose
   Note: Imported from aragem model, gpr from Uniprot

6. 5-hydroxyindoleacetaldehyde:oxygen oxidoreductase, EC 1.2.3.1
   H2O, water + O2, oxygen + 5-Hydroxyindoleacetaldehyde -> Hydrogen peroxide + 5-Hydroxyindoleacetate  (chloroplast)
   Genes: unknown gene
   Note: Evidence and GPR from Uniprot or BRENDA

Subsystem: Tryptophan metabolism